modelKMX_Amylase (edkerk/pcSecYeastSpecies): Reactions with no subsystem (part 88 of 106)
Organism: an organism or community that the file does not name
17128 reactions and 738 genes.

15602. r_KLMA_70271_peptide_translation
   1113 ATP + 2226 H2O + 1113 GTP + 19 Val-tRNA(Val) + 34 Ile-tRNA(Ile) + 49 Leu-tRNA(Leu) + 12 Trp-tRNA(Trp) + 15 Met-tRNA(Met) + 3 Cys-tRNA(Cys) + 13 His-tRNA(His) + 28 Tyr-tRNA(Tyr) + 32 Ala-tRNA(Ala) + 22 Asn-tRNA(Asn) + 15 Gln-tRNA(Gln) + 48 Gly-tRNA(Gly) + 41 Lys-tRNA(Lys) + 29 Phe-tRNA(Phe) + 35 Pro-tRNA(Pro) + 25 Ser-tRNA(Ser) + 36 Thr-tRNA(Thr) + 39 Asp-tRNA(Asp) + 19 s_0428 + 42 s_0748 -> 2226 H+ + 1113 ADP + 2226 phosphate + 1113 GDP + 19 tRNA(Val), cytoplasmic + 34 tRNA(Ile), cytoplasmic + 49 tRNA(Leu), cytoplasmic + 12 tRNA(Trp), cytoplasmic + 15 tRNA(Met), cytoplasmic + 3 tRNA(Cys), cytoplasmic + 13 tRNA(His), cytoplasmic + 28 tRNA(Tyr), cytoplasmic + 32 tRNA(Ala), cytoplasmic + 22 tRNA(Asn), cytoplasmic + 15 tRNA(Gln), cytoplasmic + 48 tRNA(Gly), cytoplasmic + 41 tRNA(Lys), cytoplasmic + 29 tRNA(Phe), cytoplasmic + 35 tRNA(Pro), cytoplasmic + 25 tRNA(Ser), cytoplasmic + 36 tRNA(Thr), cytoplasmic + 39 tRNA(Asp), cytoplasmic + KLMA 70271 peptide + 19 s_1583 + 42 s_1591  (cytoplasm)

15603. r_KLMA_70278_peptide_translation
   391 ATP + 782 H2O + 391 GTP + 13 Val-tRNA(Val) + 10 Ile-tRNA(Ile) + 20 Leu-tRNA(Leu) + Trp-tRNA(Trp) + 4 Met-tRNA(Met) + 2 Cys-tRNA(Cys) + 5 His-tRNA(His) + 9 Tyr-tRNA(Tyr) + 14 Ala-tRNA(Ala) + 14 Asn-tRNA(Asn) + 7 Gln-tRNA(Gln) + 2 Gly-tRNA(Gly) + 14 Lys-tRNA(Lys) + 3 Phe-tRNA(Phe) + 9 Pro-tRNA(Pro) + 28 Ser-tRNA(Ser) + 13 Thr-tRNA(Thr) + 10 Asp-tRNA(Asp) + 4 s_0428 + 13 s_0748 -> 782 H+ + 391 ADP + 782 phosphate + 391 GDP + 13 tRNA(Val), cytoplasmic + 10 tRNA(Ile), cytoplasmic + 20 tRNA(Leu), cytoplasmic + tRNA(Trp), cytoplasmic + 4 tRNA(Met), cytoplasmic + 2 tRNA(Cys), cytoplasmic + 5 tRNA(His), cytoplasmic + 9 tRNA(Tyr), cytoplasmic + 14 tRNA(Ala), cytoplasmic + 14 tRNA(Asn), cytoplasmic + 7 tRNA(Gln), cytoplasmic + 2 tRNA(Gly), cytoplasmic + 14 tRNA(Lys), cytoplasmic + 3 tRNA(Phe), cytoplasmic + 9 tRNA(Pro), cytoplasmic + 28 tRNA(Ser), cytoplasmic + 13 tRNA(Thr), cytoplasmic + 10 tRNA(Asp), cytoplasmic + KLMA 70278 peptide + 4 s_1583 + 13 s_1591  (cytoplasm)

15604. r_KLMA_70281_peptide_translation
   1149 ATP + 2298 H2O + 1149 GTP + 27 Val-tRNA(Val) + 35 Ile-tRNA(Ile) + 50 Leu-tRNA(Leu) + 12 Trp-tRNA(Trp) + 11 Met-tRNA(Met) + 8 Cys-tRNA(Cys) + 17 His-tRNA(His) + 22 Tyr-tRNA(Tyr) + 56 Ala-tRNA(Ala) + 13 Asn-tRNA(Asn) + 18 Gln-tRNA(Gln) + 33 Gly-tRNA(Gly) + 41 Lys-tRNA(Lys) + 23 Phe-tRNA(Phe) + 31 Pro-tRNA(Pro) + 34 Ser-tRNA(Ser) + 29 Thr-tRNA(Thr) + 47 Asp-tRNA(Asp) + 27 s_0428 + 40 s_0748 -> 2298 H+ + 1149 ADP + 2298 phosphate + 1149 GDP + 27 tRNA(Val), cytoplasmic + 35 tRNA(Ile), cytoplasmic + 50 tRNA(Leu), cytoplasmic + 12 tRNA(Trp), cytoplasmic + 11 tRNA(Met), cytoplasmic + 8 tRNA(Cys), cytoplasmic + 17 tRNA(His), cytoplasmic + 22 tRNA(Tyr), cytoplasmic + 56 tRNA(Ala), cytoplasmic + 13 tRNA(Asn), cytoplasmic + 18 tRNA(Gln), cytoplasmic + 33 tRNA(Gly), cytoplasmic + 41 tRNA(Lys), cytoplasmic + 23 tRNA(Phe), cytoplasmic + 31 tRNA(Pro), cytoplasmic + 34 tRNA(Ser), cytoplasmic + 29 tRNA(Thr), cytoplasmic + 47 tRNA(Asp), cytoplasmic + KLMA 70281 peptide + 27 s_1583 + 40 s_1591  (cytoplasm)

15605. r_KLMA_70286_peptide_translation
   1113 ATP + 2226 H2O + 1113 GTP + 19 Val-tRNA(Val) + 34 Ile-tRNA(Ile) + 49 Leu-tRNA(Leu) + 12 Trp-tRNA(Trp) + 15 Met-tRNA(Met) + 3 Cys-tRNA(Cys) + 13 His-tRNA(His) + 28 Tyr-tRNA(Tyr) + 32 Ala-tRNA(Ala) + 22 Asn-tRNA(Asn) + 15 Gln-tRNA(Gln) + 48 Gly-tRNA(Gly) + 41 Lys-tRNA(Lys) + 29 Phe-tRNA(Phe) + 35 Pro-tRNA(Pro) + 25 Ser-tRNA(Ser) + 36 Thr-tRNA(Thr) + 39 Asp-tRNA(Asp) + 19 s_0428 + 42 s_0748 -> 2226 H+ + 1113 ADP + 2226 phosphate + 1113 GDP + 19 tRNA(Val), cytoplasmic + 34 tRNA(Ile), cytoplasmic + 49 tRNA(Leu), cytoplasmic + 12 tRNA(Trp), cytoplasmic + 15 tRNA(Met), cytoplasmic + 3 tRNA(Cys), cytoplasmic + 13 tRNA(His), cytoplasmic + 28 tRNA(Tyr), cytoplasmic + 32 tRNA(Ala), cytoplasmic + 22 tRNA(Asn), cytoplasmic + 15 tRNA(Gln), cytoplasmic + 48 tRNA(Gly), cytoplasmic + 41 tRNA(Lys), cytoplasmic + 29 tRNA(Phe), cytoplasmic + 35 tRNA(Pro), cytoplasmic + 25 tRNA(Ser), cytoplasmic + 36 tRNA(Thr), cytoplasmic + 39 tRNA(Asp), cytoplasmic + KLMA 70286 peptide + 19 s_1583 + 42 s_1591  (cytoplasm)

15606. r_KLMA_70289_peptide_translation
   905 ATP + 1810 H2O + 905 GTP + 37 Val-tRNA(Val) + 27 Ile-tRNA(Ile) + 42 Leu-tRNA(Leu) + 17 Trp-tRNA(Trp) + 13 Met-tRNA(Met) + 14 Cys-tRNA(Cys) + 7 His-tRNA(His) + 21 Tyr-tRNA(Tyr) + 39 Ala-tRNA(Ala) + 18 Asn-tRNA(Asn) + 9 Gln-tRNA(Gln) + 50 Gly-tRNA(Gly) + 16 Lys-tRNA(Lys) + 28 Phe-tRNA(Phe) + 12 Pro-tRNA(Pro) + 26 Ser-tRNA(Ser) + 28 Thr-tRNA(Thr) + 19 Asp-tRNA(Asp) + 13 s_0428 + 16 s_0748 -> 1810 H+ + 905 ADP + 1810 phosphate + 905 GDP + 37 tRNA(Val), cytoplasmic + 27 tRNA(Ile), cytoplasmic + 42 tRNA(Leu), cytoplasmic + 17 tRNA(Trp), cytoplasmic + 13 tRNA(Met), cytoplasmic + 14 tRNA(Cys), cytoplasmic + 7 tRNA(His), cytoplasmic + 21 tRNA(Tyr), cytoplasmic + 39 tRNA(Ala), cytoplasmic + 18 tRNA(Asn), cytoplasmic + 9 tRNA(Gln), cytoplasmic + 50 tRNA(Gly), cytoplasmic + 16 tRNA(Lys), cytoplasmic + 28 tRNA(Phe), cytoplasmic + 12 tRNA(Pro), cytoplasmic + 26 tRNA(Ser), cytoplasmic + 28 tRNA(Thr), cytoplasmic + 19 tRNA(Asp), cytoplasmic + KLMA 70289 peptide + 13 s_1583 + 16 s_1591  (cytoplasm)

15607. r_KLMA_70295_peptide_translation
   101 ATP + 202 H2O + 101 GTP + 2 Val-tRNA(Val) + 2 Ile-tRNA(Ile) + 5 Leu-tRNA(Leu) + 2 Trp-tRNA(Trp) + 2 Met-tRNA(Met) + His-tRNA(His) + Tyr-tRNA(Tyr) + 6 Ala-tRNA(Ala) + 3 Asn-tRNA(Asn) + 8 Gln-tRNA(Gln) + Gly-tRNA(Gly) + 5 Lys-tRNA(Lys) + 3 Phe-tRNA(Phe) + 2 Pro-tRNA(Pro) + 3 Ser-tRNA(Ser) + Thr-tRNA(Thr) + 3 s_0748 -> 202 H+ + 101 ADP + 202 phosphate + 101 GDP + 2 tRNA(Val), cytoplasmic + 2 tRNA(Ile), cytoplasmic + 5 tRNA(Leu), cytoplasmic + 2 tRNA(Trp), cytoplasmic + 2 tRNA(Met), cytoplasmic + tRNA(His), cytoplasmic + tRNA(Tyr), cytoplasmic + 6 tRNA(Ala), cytoplasmic + 3 tRNA(Asn), cytoplasmic + 8 tRNA(Gln), cytoplasmic + tRNA(Gly), cytoplasmic + 5 tRNA(Lys), cytoplasmic + 3 tRNA(Phe), cytoplasmic + 2 tRNA(Pro), cytoplasmic + 3 tRNA(Ser), cytoplasmic + tRNA(Thr), cytoplasmic + KLMA 70295 peptide + 3 s_1591  (cytoplasm)

15608. r_KLMA_70301_peptide_translation
   721 ATP + 1442 H2O + 721 GTP + 28 Val-tRNA(Val) + 17 Ile-tRNA(Ile) + 46 Leu-tRNA(Leu) + 4 Trp-tRNA(Trp) + 5 Met-tRNA(Met) + 2 His-tRNA(His) + 14 Tyr-tRNA(Tyr) + 25 Ala-tRNA(Ala) + 15 Asn-tRNA(Asn) + 20 Gln-tRNA(Gln) + 24 Gly-tRNA(Gly) + 33 Lys-tRNA(Lys) + 19 Phe-tRNA(Phe) + 10 Pro-tRNA(Pro) + 31 Ser-tRNA(Ser) + 21 Thr-tRNA(Thr) + 10 Asp-tRNA(Asp) + 16 s_0428 + 20 s_0748 -> 1442 H+ + 721 ADP + 1442 phosphate + 721 GDP + 28 tRNA(Val), cytoplasmic + 17 tRNA(Ile), cytoplasmic + 46 tRNA(Leu), cytoplasmic + 4 tRNA(Trp), cytoplasmic + 5 tRNA(Met), cytoplasmic + 2 tRNA(His), cytoplasmic + 14 tRNA(Tyr), cytoplasmic + 25 tRNA(Ala), cytoplasmic + 15 tRNA(Asn), cytoplasmic + 20 tRNA(Gln), cytoplasmic + 24 tRNA(Gly), cytoplasmic + 33 tRNA(Lys), cytoplasmic + 19 tRNA(Phe), cytoplasmic + 10 tRNA(Pro), cytoplasmic + 31 tRNA(Ser), cytoplasmic + 21 tRNA(Thr), cytoplasmic + 10 tRNA(Asp), cytoplasmic + KLMA 70301 peptide + 16 s_1583 + 20 s_1591  (cytoplasm)

15609. r_KLMA_70307_peptide_translation
   739 ATP + 1478 H2O + 739 GTP + 17 Val-tRNA(Val) + 22 Ile-tRNA(Ile) + 36 Leu-tRNA(Leu) + 11 Trp-tRNA(Trp) + 8 Met-tRNA(Met) + 3 Cys-tRNA(Cys) + 11 His-tRNA(His) + 11 Tyr-tRNA(Tyr) + 16 Ala-tRNA(Ala) + 10 Asn-tRNA(Asn) + 10 Gln-tRNA(Gln) + 15 Gly-tRNA(Gly) + 38 Lys-tRNA(Lys) + 16 Phe-tRNA(Phe) + 17 Pro-tRNA(Pro) + 22 Ser-tRNA(Ser) + 34 Thr-tRNA(Thr) + 24 Asp-tRNA(Asp) + 24 s_0428 + 24 s_0748 -> 1478 H+ + 739 ADP + 1478 phosphate + 739 GDP + 17 tRNA(Val), cytoplasmic + 22 tRNA(Ile), cytoplasmic + 36 tRNA(Leu), cytoplasmic + 11 tRNA(Trp), cytoplasmic + 8 tRNA(Met), cytoplasmic + 3 tRNA(Cys), cytoplasmic + 11 tRNA(His), cytoplasmic + 11 tRNA(Tyr), cytoplasmic + 16 tRNA(Ala), cytoplasmic + 10 tRNA(Asn), cytoplasmic + 10 tRNA(Gln), cytoplasmic + 15 tRNA(Gly), cytoplasmic + 38 tRNA(Lys), cytoplasmic + 16 tRNA(Phe), cytoplasmic + 17 tRNA(Pro), cytoplasmic + 22 tRNA(Ser), cytoplasmic + 34 tRNA(Thr), cytoplasmic + 24 tRNA(Asp), cytoplasmic + KLMA 70307 peptide + 24 s_1583 + 24 s_1591  (cytoplasm)

15610. r_KLMA_70312_peptide_translation
   1507 ATP + 3014 H2O + 1507 GTP + 42 Val-tRNA(Val) + 54 Ile-tRNA(Ile) + 79 Leu-tRNA(Leu) + 4 Trp-tRNA(Trp) + 15 Met-tRNA(Met) + 11 Cys-tRNA(Cys) + 18 His-tRNA(His) + 29 Tyr-tRNA(Tyr) + 35 Ala-tRNA(Ala) + 40 Asn-tRNA(Asn) + 23 Gln-tRNA(Gln) + 47 Gly-tRNA(Gly) + 60 Lys-tRNA(Lys) + 31 Phe-tRNA(Phe) + 31 Pro-tRNA(Pro) + 67 Ser-tRNA(Ser) + 52 Thr-tRNA(Thr) + 36 Asp-tRNA(Asp) + 29 s_0428 + 50 s_0748 -> 3014 H+ + 1507 ADP + 3014 phosphate + 1507 GDP + 42 tRNA(Val), cytoplasmic + 54 tRNA(Ile), cytoplasmic + 79 tRNA(Leu), cytoplasmic + 4 tRNA(Trp), cytoplasmic + 15 tRNA(Met), cytoplasmic + 11 tRNA(Cys), cytoplasmic + 18 tRNA(His), cytoplasmic + 29 tRNA(Tyr), cytoplasmic + 35 tRNA(Ala), cytoplasmic + 40 tRNA(Asn), cytoplasmic + 23 tRNA(Gln), cytoplasmic + 47 tRNA(Gly), cytoplasmic + 60 tRNA(Lys), cytoplasmic + 31 tRNA(Phe), cytoplasmic + 31 tRNA(Pro), cytoplasmic + 67 tRNA(Ser), cytoplasmic + 52 tRNA(Thr), cytoplasmic + 36 tRNA(Asp), cytoplasmic + KLMA 70312 peptide + 29 s_1583 + 50 s_1591  (cytoplasm)

15611. r_KLMA_70313_peptide_translation
   1077 ATP + 2154 H2O + 1077 GTP + 43 Val-tRNA(Val) + 30 Ile-tRNA(Ile) + 54 Leu-tRNA(Leu) + 3 Trp-tRNA(Trp) + 13 Met-tRNA(Met) + 4 Cys-tRNA(Cys) + 12 His-tRNA(His) + 18 Tyr-tRNA(Tyr) + 34 Ala-tRNA(Ala) + 33 Asn-tRNA(Asn) + 14 Gln-tRNA(Gln) + 43 Gly-tRNA(Gly) + 45 Lys-tRNA(Lys) + 22 Phe-tRNA(Phe) + 27 Pro-tRNA(Pro) + 37 Ser-tRNA(Ser) + 27 Thr-tRNA(Thr) + 31 Asp-tRNA(Asp) + 23 s_0428 + 25 s_0748 -> 2154 H+ + 1077 ADP + 2154 phosphate + 1077 GDP + 43 tRNA(Val), cytoplasmic + 30 tRNA(Ile), cytoplasmic + 54 tRNA(Leu), cytoplasmic + 3 tRNA(Trp), cytoplasmic + 13 tRNA(Met), cytoplasmic + 4 tRNA(Cys), cytoplasmic + 12 tRNA(His), cytoplasmic + 18 tRNA(Tyr), cytoplasmic + 34 tRNA(Ala), cytoplasmic + 33 tRNA(Asn), cytoplasmic + 14 tRNA(Gln), cytoplasmic + 43 tRNA(Gly), cytoplasmic + 45 tRNA(Lys), cytoplasmic + 22 tRNA(Phe), cytoplasmic + 27 tRNA(Pro), cytoplasmic + 37 tRNA(Ser), cytoplasmic + 27 tRNA(Thr), cytoplasmic + 31 tRNA(Asp), cytoplasmic + KLMA 70313 peptide + 23 s_1583 + 25 s_1591  (cytoplasm)

15612. r_KLMA_70339_peptide_translation
   945 ATP + 1890 H2O + 945 GTP + 37 Val-tRNA(Val) + 28 Ile-tRNA(Ile) + 44 Leu-tRNA(Leu) + 9 Trp-tRNA(Trp) + 9 Met-tRNA(Met) + 7 Cys-tRNA(Cys) + 14 His-tRNA(His) + 15 Tyr-tRNA(Tyr) + 17 Ala-tRNA(Ala) + 21 Asn-tRNA(Asn) + 14 Gln-tRNA(Gln) + 28 Gly-tRNA(Gly) + 38 Lys-tRNA(Lys) + 22 Phe-tRNA(Phe) + 18 Pro-tRNA(Pro) + 34 Ser-tRNA(Ser) + 23 Thr-tRNA(Thr) + 32 Asp-tRNA(Asp) + 25 s_0428 + 37 s_0748 -> 1890 H+ + 945 ADP + 1890 phosphate + 945 GDP + 37 tRNA(Val), cytoplasmic + 28 tRNA(Ile), cytoplasmic + 44 tRNA(Leu), cytoplasmic + 9 tRNA(Trp), cytoplasmic + 9 tRNA(Met), cytoplasmic + 7 tRNA(Cys), cytoplasmic + 14 tRNA(His), cytoplasmic + 15 tRNA(Tyr), cytoplasmic + 17 tRNA(Ala), cytoplasmic + 21 tRNA(Asn), cytoplasmic + 14 tRNA(Gln), cytoplasmic + 28 tRNA(Gly), cytoplasmic + 38 tRNA(Lys), cytoplasmic + 22 tRNA(Phe), cytoplasmic + 18 tRNA(Pro), cytoplasmic + 34 tRNA(Ser), cytoplasmic + 23 tRNA(Thr), cytoplasmic + 32 tRNA(Asp), cytoplasmic + KLMA 70339 peptide + 25 s_1583 + 37 s_1591  (cytoplasm)

15613. r_KLMA_70349_peptide_translation
   665 ATP + 1330 H2O + 665 GTP + 21 Val-tRNA(Val) + 18 Ile-tRNA(Ile) + 31 Leu-tRNA(Leu) + 3 Trp-tRNA(Trp) + 6 Met-tRNA(Met) + 6 Cys-tRNA(Cys) + 13 His-tRNA(His) + 7 Tyr-tRNA(Tyr) + 34 Ala-tRNA(Ala) + 9 Asn-tRNA(Asn) + 17 Gln-tRNA(Gln) + 28 Gly-tRNA(Gly) + 16 Lys-tRNA(Lys) + 7 Phe-tRNA(Phe) + 15 Pro-tRNA(Pro) + 20 Ser-tRNA(Ser) + 18 Thr-tRNA(Thr) + 21 Asp-tRNA(Asp) + 20 s_0428 + 22 s_0748 -> 1330 H+ + 665 ADP + 1330 phosphate + 665 GDP + 21 tRNA(Val), cytoplasmic + 18 tRNA(Ile), cytoplasmic + 31 tRNA(Leu), cytoplasmic + 3 tRNA(Trp), cytoplasmic + 6 tRNA(Met), cytoplasmic + 6 tRNA(Cys), cytoplasmic + 13 tRNA(His), cytoplasmic + 7 tRNA(Tyr), cytoplasmic + 34 tRNA(Ala), cytoplasmic + 9 tRNA(Asn), cytoplasmic + 17 tRNA(Gln), cytoplasmic + 28 tRNA(Gly), cytoplasmic + 16 tRNA(Lys), cytoplasmic + 7 tRNA(Phe), cytoplasmic + 15 tRNA(Pro), cytoplasmic + 20 tRNA(Ser), cytoplasmic + 18 tRNA(Thr), cytoplasmic + 21 tRNA(Asp), cytoplasmic + KLMA 70349 peptide + 20 s_1583 + 22 s_1591  (cytoplasm)

15614. r_KLMA_70354_peptide_translation
   613 ATP + 1226 H2O + 613 GTP + 19 Val-tRNA(Val) + 15 Ile-tRNA(Ile) + 27 Leu-tRNA(Leu) + 3 Trp-tRNA(Trp) + 12 Met-tRNA(Met) + 2 Cys-tRNA(Cys) + 13 Tyr-tRNA(Tyr) + 36 Ala-tRNA(Ala) + 11 Asn-tRNA(Asn) + 10 Gln-tRNA(Gln) + 33 Gly-tRNA(Gly) + 26 Lys-tRNA(Lys) + 23 Phe-tRNA(Phe) + 5 Pro-tRNA(Pro) + 20 Ser-tRNA(Ser) + 13 Thr-tRNA(Thr) + 14 Asp-tRNA(Asp) + 16 s_0428 + 8 s_0748 -> 1226 H+ + 613 ADP + 1226 phosphate + 613 GDP + 19 tRNA(Val), cytoplasmic + 15 tRNA(Ile), cytoplasmic + 27 tRNA(Leu), cytoplasmic + 3 tRNA(Trp), cytoplasmic + 12 tRNA(Met), cytoplasmic + 2 tRNA(Cys), cytoplasmic + 13 tRNA(Tyr), cytoplasmic + 36 tRNA(Ala), cytoplasmic + 11 tRNA(Asn), cytoplasmic + 10 tRNA(Gln), cytoplasmic + 33 tRNA(Gly), cytoplasmic + 26 tRNA(Lys), cytoplasmic + 23 tRNA(Phe), cytoplasmic + 5 tRNA(Pro), cytoplasmic + 20 tRNA(Ser), cytoplasmic + 13 tRNA(Thr), cytoplasmic + 14 tRNA(Asp), cytoplasmic + KLMA 70354 peptide + 16 s_1583 + 8 s_1591  (cytoplasm)

15615. r_KLMA_70359_peptide_translation
   1949 ATP + 3898 H2O + 1949 GTP + 78 Val-tRNA(Val) + 78 Ile-tRNA(Ile) + 82 Leu-tRNA(Leu) + 2 Trp-tRNA(Trp) + 19 Met-tRNA(Met) + 12 Cys-tRNA(Cys) + 21 His-tRNA(His) + 26 Tyr-tRNA(Tyr) + 84 Ala-tRNA(Ala) + 40 Asn-tRNA(Asn) + 33 Gln-tRNA(Gln) + 77 Gly-tRNA(Gly) + 84 Lys-tRNA(Lys) + 27 Phe-tRNA(Phe) + 50 Pro-tRNA(Pro) + 49 Ser-tRNA(Ser) + 57 Thr-tRNA(Thr) + 51 Asp-tRNA(Asp) + 40 s_0428 + 64 s_0748 -> 3898 H+ + 1949 ADP + 3898 phosphate + 1949 GDP + 78 tRNA(Val), cytoplasmic + 78 tRNA(Ile), cytoplasmic + 82 tRNA(Leu), cytoplasmic + 2 tRNA(Trp), cytoplasmic + 19 tRNA(Met), cytoplasmic + 12 tRNA(Cys), cytoplasmic + 21 tRNA(His), cytoplasmic + 26 tRNA(Tyr), cytoplasmic + 84 tRNA(Ala), cytoplasmic + 40 tRNA(Asn), cytoplasmic + 33 tRNA(Gln), cytoplasmic + 77 tRNA(Gly), cytoplasmic + 84 tRNA(Lys), cytoplasmic + 27 tRNA(Phe), cytoplasmic + 50 tRNA(Pro), cytoplasmic + 49 tRNA(Ser), cytoplasmic + 57 tRNA(Thr), cytoplasmic + 51 tRNA(Asp), cytoplasmic + KLMA 70359 peptide + 40 s_1583 + 64 s_1591  (cytoplasm)

15616. r_KLMA_70370_peptide_translation
   561 ATP + 1122 H2O + 561 GTP + 24 Val-tRNA(Val) + 18 Ile-tRNA(Ile) + 27 Leu-tRNA(Leu) + 5 Trp-tRNA(Trp) + 8 Met-tRNA(Met) + 7 Cys-tRNA(Cys) + 9 His-tRNA(His) + 13 Tyr-tRNA(Tyr) + 16 Ala-tRNA(Ala) + 14 Asn-tRNA(Asn) + 14 Gln-tRNA(Gln) + 14 Gly-tRNA(Gly) + 15 Lys-tRNA(Lys) + 9 Phe-tRNA(Phe) + 11 Pro-tRNA(Pro) + 17 Ser-tRNA(Ser) + 11 Thr-tRNA(Thr) + 20 Asp-tRNA(Asp) + 14 s_0428 + 14 s_0748 -> 1122 H+ + 561 ADP + 1122 phosphate + 561 GDP + 24 tRNA(Val), cytoplasmic + 18 tRNA(Ile), cytoplasmic + 27 tRNA(Leu), cytoplasmic + 5 tRNA(Trp), cytoplasmic + 8 tRNA(Met), cytoplasmic + 7 tRNA(Cys), cytoplasmic + 9 tRNA(His), cytoplasmic + 13 tRNA(Tyr), cytoplasmic + 16 tRNA(Ala), cytoplasmic + 14 tRNA(Asn), cytoplasmic + 14 tRNA(Gln), cytoplasmic + 14 tRNA(Gly), cytoplasmic + 15 tRNA(Lys), cytoplasmic + 9 tRNA(Phe), cytoplasmic + 11 tRNA(Pro), cytoplasmic + 17 tRNA(Ser), cytoplasmic + 11 tRNA(Thr), cytoplasmic + 20 tRNA(Asp), cytoplasmic + KLMA 70370 peptide + 14 s_1583 + 14 s_1591  (cytoplasm)

15617. r_KLMA_70371_peptide_translation
   1113 ATP + 2226 H2O + 1113 GTP + 19 Val-tRNA(Val) + 34 Ile-tRNA(Ile) + 49 Leu-tRNA(Leu) + 12 Trp-tRNA(Trp) + 15 Met-tRNA(Met) + 3 Cys-tRNA(Cys) + 13 His-tRNA(His) + 28 Tyr-tRNA(Tyr) + 32 Ala-tRNA(Ala) + 22 Asn-tRNA(Asn) + 15 Gln-tRNA(Gln) + 48 Gly-tRNA(Gly) + 41 Lys-tRNA(Lys) + 29 Phe-tRNA(Phe) + 35 Pro-tRNA(Pro) + 25 Ser-tRNA(Ser) + 36 Thr-tRNA(Thr) + 39 Asp-tRNA(Asp) + 19 s_0428 + 42 s_0748 -> 2226 H+ + 1113 ADP + 2226 phosphate + 1113 GDP + 19 tRNA(Val), cytoplasmic + 34 tRNA(Ile), cytoplasmic + 49 tRNA(Leu), cytoplasmic + 12 tRNA(Trp), cytoplasmic + 15 tRNA(Met), cytoplasmic + 3 tRNA(Cys), cytoplasmic + 13 tRNA(His), cytoplasmic + 28 tRNA(Tyr), cytoplasmic + 32 tRNA(Ala), cytoplasmic + 22 tRNA(Asn), cytoplasmic + 15 tRNA(Gln), cytoplasmic + 48 tRNA(Gly), cytoplasmic + 41 tRNA(Lys), cytoplasmic + 29 tRNA(Phe), cytoplasmic + 35 tRNA(Pro), cytoplasmic + 25 tRNA(Ser), cytoplasmic + 36 tRNA(Thr), cytoplasmic + 39 tRNA(Asp), cytoplasmic + KLMA 70371 peptide + 19 s_1583 + 42 s_1591  (cytoplasm)

15618. r_KLMA_70377_peptide_translation
   1095 ATP + 2190 H2O + 1095 GTP + 31 Val-tRNA(Val) + 35 Ile-tRNA(Ile) + 49 Leu-tRNA(Leu) + 4 Trp-tRNA(Trp) + 16 Met-tRNA(Met) + 3 Cys-tRNA(Cys) + 16 His-tRNA(His) + 18 Tyr-tRNA(Tyr) + 47 Ala-tRNA(Ala) + 21 Asn-tRNA(Asn) + 20 Gln-tRNA(Gln) + 43 Gly-tRNA(Gly) + 32 Lys-tRNA(Lys) + 21 Phe-tRNA(Phe) + 17 Pro-tRNA(Pro) + 43 Ser-tRNA(Ser) + 36 Thr-tRNA(Thr) + 39 Asp-tRNA(Asp) + 23 s_0428 + 33 s_0748 -> 2190 H+ + 1095 ADP + 2190 phosphate + 1095 GDP + 31 tRNA(Val), cytoplasmic + 35 tRNA(Ile), cytoplasmic + 49 tRNA(Leu), cytoplasmic + 4 tRNA(Trp), cytoplasmic + 16 tRNA(Met), cytoplasmic + 3 tRNA(Cys), cytoplasmic + 16 tRNA(His), cytoplasmic + 18 tRNA(Tyr), cytoplasmic + 47 tRNA(Ala), cytoplasmic + 21 tRNA(Asn), cytoplasmic + 20 tRNA(Gln), cytoplasmic + 43 tRNA(Gly), cytoplasmic + 32 tRNA(Lys), cytoplasmic + 21 tRNA(Phe), cytoplasmic + 17 tRNA(Pro), cytoplasmic + 43 tRNA(Ser), cytoplasmic + 36 tRNA(Thr), cytoplasmic + 39 tRNA(Asp), cytoplasmic + KLMA 70377 peptide + 23 s_1583 + 33 s_1591  (cytoplasm)

15619. r_KLMA_70381_peptide_translation
   1269 ATP + 2538 H2O + 1269 GTP + 44 Val-tRNA(Val) + 45 Ile-tRNA(Ile) + 54 Leu-tRNA(Leu) + 11 Trp-tRNA(Trp) + 18 Met-tRNA(Met) + 11 Cys-tRNA(Cys) + 13 His-tRNA(His) + 29 Tyr-tRNA(Tyr) + 49 Ala-tRNA(Ala) + 33 Asn-tRNA(Asn) + 21 Gln-tRNA(Gln) + 41 Gly-tRNA(Gly) + 34 Lys-tRNA(Lys) + 46 Phe-tRNA(Phe) + 28 Pro-tRNA(Pro) + 46 Ser-tRNA(Ser) + 34 Thr-tRNA(Thr) + 24 Asp-tRNA(Asp) + 19 s_0428 + 34 s_0748 -> 2538 H+ + 1269 ADP + 2538 phosphate + 1269 GDP + 44 tRNA(Val), cytoplasmic + 45 tRNA(Ile), cytoplasmic + 54 tRNA(Leu), cytoplasmic + 11 tRNA(Trp), cytoplasmic + 18 tRNA(Met), cytoplasmic + 11 tRNA(Cys), cytoplasmic + 13 tRNA(His), cytoplasmic + 29 tRNA(Tyr), cytoplasmic + 49 tRNA(Ala), cytoplasmic + 33 tRNA(Asn), cytoplasmic + 21 tRNA(Gln), cytoplasmic + 41 tRNA(Gly), cytoplasmic + 34 tRNA(Lys), cytoplasmic + 46 tRNA(Phe), cytoplasmic + 28 tRNA(Pro), cytoplasmic + 46 tRNA(Ser), cytoplasmic + 34 tRNA(Thr), cytoplasmic + 24 tRNA(Asp), cytoplasmic + KLMA 70381 peptide + 19 s_1583 + 34 s_1591  (cytoplasm)

15620. r_KLMA_70382_peptide_translation
   1263 ATP + 2526 H2O + 1263 GTP + 43 Val-tRNA(Val) + 50 Ile-tRNA(Ile) + 53 Leu-tRNA(Leu) + 11 Trp-tRNA(Trp) + 17 Met-tRNA(Met) + 11 Cys-tRNA(Cys) + 13 His-tRNA(His) + 31 Tyr-tRNA(Tyr) + 54 Ala-tRNA(Ala) + 33 Asn-tRNA(Asn) + 21 Gln-tRNA(Gln) + 37 Gly-tRNA(Gly) + 34 Lys-tRNA(Lys) + 45 Phe-tRNA(Phe) + 28 Pro-tRNA(Pro) + 48 Ser-tRNA(Ser) + 31 Thr-tRNA(Thr) + 22 Asp-tRNA(Asp) + 16 s_0428 + 33 s_0748 -> 2526 H+ + 1263 ADP + 2526 phosphate + 1263 GDP + 43 tRNA(Val), cytoplasmic + 50 tRNA(Ile), cytoplasmic + 53 tRNA(Leu), cytoplasmic + 11 tRNA(Trp), cytoplasmic + 17 tRNA(Met), cytoplasmic + 11 tRNA(Cys), cytoplasmic + 13 tRNA(His), cytoplasmic + 31 tRNA(Tyr), cytoplasmic + 54 tRNA(Ala), cytoplasmic + 33 tRNA(Asn), cytoplasmic + 21 tRNA(Gln), cytoplasmic + 37 tRNA(Gly), cytoplasmic + 34 tRNA(Lys), cytoplasmic + 45 tRNA(Phe), cytoplasmic + 28 tRNA(Pro), cytoplasmic + 48 tRNA(Ser), cytoplasmic + 31 tRNA(Thr), cytoplasmic + 22 tRNA(Asp), cytoplasmic + KLMA 70382 peptide + 16 s_1583 + 33 s_1591  (cytoplasm)

15621. r_KLMA_70383_peptide_translation
   1269 ATP + 2538 H2O + 1269 GTP + 46 Val-tRNA(Val) + 51 Ile-tRNA(Ile) + 47 Leu-tRNA(Leu) + 11 Trp-tRNA(Trp) + 17 Met-tRNA(Met) + 11 Cys-tRNA(Cys) + 15 His-tRNA(His) + 31 Tyr-tRNA(Tyr) + 50 Ala-tRNA(Ala) + 31 Asn-tRNA(Asn) + 18 Gln-tRNA(Gln) + 38 Gly-tRNA(Gly) + 33 Lys-tRNA(Lys) + 46 Phe-tRNA(Phe) + 28 Pro-tRNA(Pro) + 51 Ser-tRNA(Ser) + 35 Thr-tRNA(Thr) + 24 Asp-tRNA(Asp) + 18 s_0428 + 33 s_0748 -> 2538 H+ + 1269 ADP + 2538 phosphate + 1269 GDP + 46 tRNA(Val), cytoplasmic + 51 tRNA(Ile), cytoplasmic + 47 tRNA(Leu), cytoplasmic + 11 tRNA(Trp), cytoplasmic + 17 tRNA(Met), cytoplasmic + 11 tRNA(Cys), cytoplasmic + 15 tRNA(His), cytoplasmic + 31 tRNA(Tyr), cytoplasmic + 50 tRNA(Ala), cytoplasmic + 31 tRNA(Asn), cytoplasmic + 18 tRNA(Gln), cytoplasmic + 38 tRNA(Gly), cytoplasmic + 33 tRNA(Lys), cytoplasmic + 46 tRNA(Phe), cytoplasmic + 28 tRNA(Pro), cytoplasmic + 51 tRNA(Ser), cytoplasmic + 35 tRNA(Thr), cytoplasmic + 24 tRNA(Asp), cytoplasmic + KLMA 70383 peptide + 18 s_1583 + 33 s_1591  (cytoplasm)

15622. r_KLMA_70384_peptide_translation
   1159 ATP + 2318 H2O + 1159 GTP + 48 Val-tRNA(Val) + 51 Ile-tRNA(Ile) + 52 Leu-tRNA(Leu) + 17 Trp-tRNA(Trp) + 21 Met-tRNA(Met) + 9 Cys-tRNA(Cys) + 5 His-tRNA(His) + 16 Tyr-tRNA(Tyr) + 48 Ala-tRNA(Ala) + 19 Asn-tRNA(Asn) + 16 Gln-tRNA(Gln) + 50 Gly-tRNA(Gly) + 20 Lys-tRNA(Lys) + 35 Phe-tRNA(Phe) + 21 Pro-tRNA(Pro) + 61 Ser-tRNA(Ser) + 30 Thr-tRNA(Thr) + 27 Asp-tRNA(Asp) + 15 s_0428 + 18 s_0748 -> 2318 H+ + 1159 ADP + 2318 phosphate + 1159 GDP + 48 tRNA(Val), cytoplasmic + 51 tRNA(Ile), cytoplasmic + 52 tRNA(Leu), cytoplasmic + 17 tRNA(Trp), cytoplasmic + 21 tRNA(Met), cytoplasmic + 9 tRNA(Cys), cytoplasmic + 5 tRNA(His), cytoplasmic + 16 tRNA(Tyr), cytoplasmic + 48 tRNA(Ala), cytoplasmic + 19 tRNA(Asn), cytoplasmic + 16 tRNA(Gln), cytoplasmic + 50 tRNA(Gly), cytoplasmic + 20 tRNA(Lys), cytoplasmic + 35 tRNA(Phe), cytoplasmic + 21 tRNA(Pro), cytoplasmic + 61 tRNA(Ser), cytoplasmic + 30 tRNA(Thr), cytoplasmic + 27 tRNA(Asp), cytoplasmic + KLMA 70384 peptide + 15 s_1583 + 18 s_1591  (cytoplasm)

15623. r_KLMA_70385_peptide_translation
   625 ATP + 1250 H2O + 625 GTP + 38 Val-tRNA(Val) + 17 Ile-tRNA(Ile) + 26 Leu-tRNA(Leu) + 2 Trp-tRNA(Trp) + 6 Met-tRNA(Met) + 3 Cys-tRNA(Cys) + 2 His-tRNA(His) + 9 Tyr-tRNA(Tyr) + 18 Ala-tRNA(Ala) + 13 Asn-tRNA(Asn) + 15 Gln-tRNA(Gln) + 17 Gly-tRNA(Gly) + 22 Lys-tRNA(Lys) + 15 Phe-tRNA(Phe) + 14 Pro-tRNA(Pro) + 23 Ser-tRNA(Ser) + 18 Thr-tRNA(Thr) + 20 Asp-tRNA(Asp) + 15 s_0428 + 19 s_0748 -> 1250 H+ + 625 ADP + 1250 phosphate + 625 GDP + 38 tRNA(Val), cytoplasmic + 17 tRNA(Ile), cytoplasmic + 26 tRNA(Leu), cytoplasmic + 2 tRNA(Trp), cytoplasmic + 6 tRNA(Met), cytoplasmic + 3 tRNA(Cys), cytoplasmic + 2 tRNA(His), cytoplasmic + 9 tRNA(Tyr), cytoplasmic + 18 tRNA(Ala), cytoplasmic + 13 tRNA(Asn), cytoplasmic + 15 tRNA(Gln), cytoplasmic + 17 tRNA(Gly), cytoplasmic + 22 tRNA(Lys), cytoplasmic + 15 tRNA(Phe), cytoplasmic + 14 tRNA(Pro), cytoplasmic + 23 tRNA(Ser), cytoplasmic + 18 tRNA(Thr), cytoplasmic + 20 tRNA(Asp), cytoplasmic + KLMA 70385 peptide + 15 s_1583 + 19 s_1591  (cytoplasm)

15624. r_KLMA_70404_peptide_translation
   637 ATP + 1274 H2O + 637 GTP + 17 Val-tRNA(Val) + 15 Ile-tRNA(Ile) + 33 Leu-tRNA(Leu) + 8 Trp-tRNA(Trp) + 6 Met-tRNA(Met) + 6 Cys-tRNA(Cys) + 15 His-tRNA(His) + 15 Tyr-tRNA(Tyr) + 17 Ala-tRNA(Ala) + 12 Asn-tRNA(Asn) + 19 Gln-tRNA(Gln) + 18 Gly-tRNA(Gly) + 8 Lys-tRNA(Lys) + 16 Phe-tRNA(Phe) + 15 Pro-tRNA(Pro) + 22 Ser-tRNA(Ser) + 15 Thr-tRNA(Thr) + 16 Asp-tRNA(Asp) + 20 s_0428 + 25 s_0748 -> 1274 H+ + 637 ADP + 1274 phosphate + 637 GDP + 17 tRNA(Val), cytoplasmic + 15 tRNA(Ile), cytoplasmic + 33 tRNA(Leu), cytoplasmic + 8 tRNA(Trp), cytoplasmic + 6 tRNA(Met), cytoplasmic + 6 tRNA(Cys), cytoplasmic + 15 tRNA(His), cytoplasmic + 15 tRNA(Tyr), cytoplasmic + 17 tRNA(Ala), cytoplasmic + 12 tRNA(Asn), cytoplasmic + 19 tRNA(Gln), cytoplasmic + 18 tRNA(Gly), cytoplasmic + 8 tRNA(Lys), cytoplasmic + 16 tRNA(Phe), cytoplasmic + 15 tRNA(Pro), cytoplasmic + 22 tRNA(Ser), cytoplasmic + 15 tRNA(Thr), cytoplasmic + 16 tRNA(Asp), cytoplasmic + KLMA 70404 peptide + 20 s_1583 + 25 s_1591  (cytoplasm)

15625. r_KLMA_70424_peptide_translation
   1131 ATP + 2262 H2O + 1131 GTP + 42 Val-tRNA(Val) + 32 Ile-tRNA(Ile) + 70 Leu-tRNA(Leu) + 7 Trp-tRNA(Trp) + 12 Met-tRNA(Met) + 6 Cys-tRNA(Cys) + 20 His-tRNA(His) + 23 Tyr-tRNA(Tyr) + 42 Ala-tRNA(Ala) + 20 Asn-tRNA(Asn) + 20 Gln-tRNA(Gln) + 36 Gly-tRNA(Gly) + 24 Lys-tRNA(Lys) + 43 Phe-tRNA(Phe) + 18 Pro-tRNA(Pro) + 47 Ser-tRNA(Ser) + 32 Thr-tRNA(Thr) + 24 Asp-tRNA(Asp) + 23 s_0428 + 24 s_0748 -> 2262 H+ + 1131 ADP + 2262 phosphate + 1131 GDP + 42 tRNA(Val), cytoplasmic + 32 tRNA(Ile), cytoplasmic + 70 tRNA(Leu), cytoplasmic + 7 tRNA(Trp), cytoplasmic + 12 tRNA(Met), cytoplasmic + 6 tRNA(Cys), cytoplasmic + 20 tRNA(His), cytoplasmic + 23 tRNA(Tyr), cytoplasmic + 42 tRNA(Ala), cytoplasmic + 20 tRNA(Asn), cytoplasmic + 20 tRNA(Gln), cytoplasmic + 36 tRNA(Gly), cytoplasmic + 24 tRNA(Lys), cytoplasmic + 43 tRNA(Phe), cytoplasmic + 18 tRNA(Pro), cytoplasmic + 47 tRNA(Ser), cytoplasmic + 32 tRNA(Thr), cytoplasmic + 24 tRNA(Asp), cytoplasmic + KLMA 70424 peptide + 23 s_1583 + 24 s_1591  (cytoplasm)

15626. r_KLMA_70426_peptide_translation
   1869 ATP + 3738 H2O + 1869 GTP + 76 Val-tRNA(Val) + 47 Ile-tRNA(Ile) + 79 Leu-tRNA(Leu) + 10 Trp-tRNA(Trp) + 13 Met-tRNA(Met) + 7 Cys-tRNA(Cys) + 21 His-tRNA(His) + 27 Tyr-tRNA(Tyr) + 97 Ala-tRNA(Ala) + 42 Asn-tRNA(Asn) + 38 Gln-tRNA(Gln) + 79 Gly-tRNA(Gly) + 56 Lys-tRNA(Lys) + 45 Phe-tRNA(Phe) + 40 Pro-tRNA(Pro) + 68 Ser-tRNA(Ser) + 53 Thr-tRNA(Thr) + 42 Asp-tRNA(Asp) + 48 s_0428 + 46 s_0748 -> 3738 H+ + 1869 ADP + 3738 phosphate + 1869 GDP + 76 tRNA(Val), cytoplasmic + 47 tRNA(Ile), cytoplasmic + 79 tRNA(Leu), cytoplasmic + 10 tRNA(Trp), cytoplasmic + 13 tRNA(Met), cytoplasmic + 7 tRNA(Cys), cytoplasmic + 21 tRNA(His), cytoplasmic + 27 tRNA(Tyr), cytoplasmic + 97 tRNA(Ala), cytoplasmic + 42 tRNA(Asn), cytoplasmic + 38 tRNA(Gln), cytoplasmic + 79 tRNA(Gly), cytoplasmic + 56 tRNA(Lys), cytoplasmic + 45 tRNA(Phe), cytoplasmic + 40 tRNA(Pro), cytoplasmic + 68 tRNA(Ser), cytoplasmic + 53 tRNA(Thr), cytoplasmic + 42 tRNA(Asp), cytoplasmic + KLMA 70426 peptide + 48 s_1583 + 46 s_1591  (cytoplasm)

15627. r_KLMA_70427_peptide_translation
   773 ATP + 1546 H2O + 773 GTP + 21 Val-tRNA(Val) + 19 Ile-tRNA(Ile) + 29 Leu-tRNA(Leu) + 7 Trp-tRNA(Trp) + 11 Met-tRNA(Met) + 7 Cys-tRNA(Cys) + 15 His-tRNA(His) + 24 Tyr-tRNA(Tyr) + 11 Ala-tRNA(Ala) + 22 Asn-tRNA(Asn) + 13 Gln-tRNA(Gln) + 20 Gly-tRNA(Gly) + 14 Lys-tRNA(Lys) + 27 Phe-tRNA(Phe) + 24 Pro-tRNA(Pro) + 25 Ser-tRNA(Ser) + 21 Thr-tRNA(Thr) + 24 Asp-tRNA(Asp) + 23 s_0428 + 29 s_0748 -> 1546 H+ + 773 ADP + 1546 phosphate + 773 GDP + 21 tRNA(Val), cytoplasmic + 19 tRNA(Ile), cytoplasmic + 29 tRNA(Leu), cytoplasmic + 7 tRNA(Trp), cytoplasmic + 11 tRNA(Met), cytoplasmic + 7 tRNA(Cys), cytoplasmic + 15 tRNA(His), cytoplasmic + 24 tRNA(Tyr), cytoplasmic + 11 tRNA(Ala), cytoplasmic + 22 tRNA(Asn), cytoplasmic + 13 tRNA(Gln), cytoplasmic + 20 tRNA(Gly), cytoplasmic + 14 tRNA(Lys), cytoplasmic + 27 tRNA(Phe), cytoplasmic + 24 tRNA(Pro), cytoplasmic + 25 tRNA(Ser), cytoplasmic + 21 tRNA(Thr), cytoplasmic + 24 tRNA(Asp), cytoplasmic + KLMA 70427 peptide + 23 s_1583 + 29 s_1591  (cytoplasm)

15628. r_KLMA_70429_peptide_translation
   1147 ATP + 2294 H2O + 1147 GTP + 35 Val-tRNA(Val) + 27 Ile-tRNA(Ile) + 45 Leu-tRNA(Leu) + 12 Trp-tRNA(Trp) + 14 Met-tRNA(Met) + 8 Cys-tRNA(Cys) + 15 His-tRNA(His) + 18 Tyr-tRNA(Tyr) + 43 Ala-tRNA(Ala) + 21 Asn-tRNA(Asn) + 31 Gln-tRNA(Gln) + 37 Gly-tRNA(Gly) + 42 Lys-tRNA(Lys) + 26 Phe-tRNA(Phe) + 19 Pro-tRNA(Pro) + 56 Ser-tRNA(Ser) + 31 Thr-tRNA(Thr) + 34 Asp-tRNA(Asp) + 22 s_0428 + 37 s_0748 -> 2294 H+ + 1147 ADP + 2294 phosphate + 1147 GDP + 35 tRNA(Val), cytoplasmic + 27 tRNA(Ile), cytoplasmic + 45 tRNA(Leu), cytoplasmic + 12 tRNA(Trp), cytoplasmic + 14 tRNA(Met), cytoplasmic + 8 tRNA(Cys), cytoplasmic + 15 tRNA(His), cytoplasmic + 18 tRNA(Tyr), cytoplasmic + 43 tRNA(Ala), cytoplasmic + 21 tRNA(Asn), cytoplasmic + 31 tRNA(Gln), cytoplasmic + 37 tRNA(Gly), cytoplasmic + 42 tRNA(Lys), cytoplasmic + 26 tRNA(Phe), cytoplasmic + 19 tRNA(Pro), cytoplasmic + 56 tRNA(Ser), cytoplasmic + 31 tRNA(Thr), cytoplasmic + 34 tRNA(Asp), cytoplasmic + KLMA 70429 peptide + 22 s_1583 + 37 s_1591  (cytoplasm)

15629. r_KLMA_70436_peptide_translation
   1415 ATP + 2830 H2O + 1415 GTP + 55 Val-tRNA(Val) + 57 Ile-tRNA(Ile) + 80 Leu-tRNA(Leu) + 4 Trp-tRNA(Trp) + 20 Met-tRNA(Met) + 10 Cys-tRNA(Cys) + 20 His-tRNA(His) + 25 Tyr-tRNA(Tyr) + 49 Ala-tRNA(Ala) + 25 Asn-tRNA(Asn) + 14 Gln-tRNA(Gln) + 43 Gly-tRNA(Gly) + 36 Lys-tRNA(Lys) + 33 Phe-tRNA(Phe) + 31 Pro-tRNA(Pro) + 74 Ser-tRNA(Ser) + 45 Thr-tRNA(Thr) + 24 Asp-tRNA(Asp) + 30 s_0428 + 32 s_0748 -> 2830 H+ + 1415 ADP + 2830 phosphate + 1415 GDP + 55 tRNA(Val), cytoplasmic + 57 tRNA(Ile), cytoplasmic + 80 tRNA(Leu), cytoplasmic + 4 tRNA(Trp), cytoplasmic + 20 tRNA(Met), cytoplasmic + 10 tRNA(Cys), cytoplasmic + 20 tRNA(His), cytoplasmic + 25 tRNA(Tyr), cytoplasmic + 49 tRNA(Ala), cytoplasmic + 25 tRNA(Asn), cytoplasmic + 14 tRNA(Gln), cytoplasmic + 43 tRNA(Gly), cytoplasmic + 36 tRNA(Lys), cytoplasmic + 33 tRNA(Phe), cytoplasmic + 31 tRNA(Pro), cytoplasmic + 74 tRNA(Ser), cytoplasmic + 45 tRNA(Thr), cytoplasmic + 24 tRNA(Asp), cytoplasmic + KLMA 70436 peptide + 30 s_1583 + 32 s_1591  (cytoplasm)

15630. r_KLMA_70443_peptide_translation
   1059 ATP + 2118 H2O + 1059 GTP + 41 Val-tRNA(Val) + 30 Ile-tRNA(Ile) + 49 Leu-tRNA(Leu) + 5 Trp-tRNA(Trp) + 14 Met-tRNA(Met) + 6 Cys-tRNA(Cys) + 13 His-tRNA(His) + 21 Tyr-tRNA(Tyr) + 44 Ala-tRNA(Ala) + 26 Asn-tRNA(Asn) + 14 Gln-tRNA(Gln) + 35 Gly-tRNA(Gly) + 38 Lys-tRNA(Lys) + 19 Phe-tRNA(Phe) + 22 Pro-tRNA(Pro) + 26 Ser-tRNA(Ser) + 35 Thr-tRNA(Thr) + 36 Asp-tRNA(Asp) + 26 s_0428 + 29 s_0748 -> 2118 H+ + 1059 ADP + 2118 phosphate + 1059 GDP + 41 tRNA(Val), cytoplasmic + 30 tRNA(Ile), cytoplasmic + 49 tRNA(Leu), cytoplasmic + 5 tRNA(Trp), cytoplasmic + 14 tRNA(Met), cytoplasmic + 6 tRNA(Cys), cytoplasmic + 13 tRNA(His), cytoplasmic + 21 tRNA(Tyr), cytoplasmic + 44 tRNA(Ala), cytoplasmic + 26 tRNA(Asn), cytoplasmic + 14 tRNA(Gln), cytoplasmic + 35 tRNA(Gly), cytoplasmic + 38 tRNA(Lys), cytoplasmic + 19 tRNA(Phe), cytoplasmic + 22 tRNA(Pro), cytoplasmic + 26 tRNA(Ser), cytoplasmic + 35 tRNA(Thr), cytoplasmic + 36 tRNA(Asp), cytoplasmic + KLMA 70443 peptide + 26 s_1583 + 29 s_1591  (cytoplasm)

15631. r_KLMA_70444_peptide_translation
   951 ATP + 1902 H2O + 951 GTP + 29 Val-tRNA(Val) + 26 Ile-tRNA(Ile) + 53 Leu-tRNA(Leu) + 6 Trp-tRNA(Trp) + 16 Met-tRNA(Met) + 6 Cys-tRNA(Cys) + 16 His-tRNA(His) + 17 Tyr-tRNA(Tyr) + 25 Ala-tRNA(Ala) + 25 Asn-tRNA(Asn) + 16 Gln-tRNA(Gln) + 37 Gly-tRNA(Gly) + 27 Lys-tRNA(Lys) + 14 Phe-tRNA(Phe) + 26 Pro-tRNA(Pro) + 43 Ser-tRNA(Ser) + 23 Thr-tRNA(Thr) + 21 Asp-tRNA(Asp) + 20 s_0428 + 29 s_0748 -> 1902 H+ + 951 ADP + 1902 phosphate + 951 GDP + 29 tRNA(Val), cytoplasmic + 26 tRNA(Ile), cytoplasmic + 53 tRNA(Leu), cytoplasmic + 6 tRNA(Trp), cytoplasmic + 16 tRNA(Met), cytoplasmic + 6 tRNA(Cys), cytoplasmic + 16 tRNA(His), cytoplasmic + 17 tRNA(Tyr), cytoplasmic + 25 tRNA(Ala), cytoplasmic + 25 tRNA(Asn), cytoplasmic + 16 tRNA(Gln), cytoplasmic + 37 tRNA(Gly), cytoplasmic + 27 tRNA(Lys), cytoplasmic + 14 tRNA(Phe), cytoplasmic + 26 tRNA(Pro), cytoplasmic + 43 tRNA(Ser), cytoplasmic + 23 tRNA(Thr), cytoplasmic + 21 tRNA(Asp), cytoplasmic + KLMA 70444 peptide + 20 s_1583 + 29 s_1591  (cytoplasm)

15632. r_KLMA_70448_peptide_translation
   903 ATP + 1806 H2O + 903 GTP + 30 Val-tRNA(Val) + 28 Ile-tRNA(Ile) + 38 Leu-tRNA(Leu) + 4 Trp-tRNA(Trp) + 17 Met-tRNA(Met) + 8 Cys-tRNA(Cys) + 4 His-tRNA(His) + 17 Tyr-tRNA(Tyr) + 22 Ala-tRNA(Ala) + 27 Asn-tRNA(Asn) + 16 Gln-tRNA(Gln) + 17 Gly-tRNA(Gly) + 45 Lys-tRNA(Lys) + 19 Phe-tRNA(Phe) + 19 Pro-tRNA(Pro) + 35 Ser-tRNA(Ser) + 21 Thr-tRNA(Thr) + 27 Asp-tRNA(Asp) + 27 s_0428 + 30 s_0748 -> 1806 H+ + 903 ADP + 1806 phosphate + 903 GDP + 30 tRNA(Val), cytoplasmic + 28 tRNA(Ile), cytoplasmic + 38 tRNA(Leu), cytoplasmic + 4 tRNA(Trp), cytoplasmic + 17 tRNA(Met), cytoplasmic + 8 tRNA(Cys), cytoplasmic + 4 tRNA(His), cytoplasmic + 17 tRNA(Tyr), cytoplasmic + 22 tRNA(Ala), cytoplasmic + 27 tRNA(Asn), cytoplasmic + 16 tRNA(Gln), cytoplasmic + 17 tRNA(Gly), cytoplasmic + 45 tRNA(Lys), cytoplasmic + 19 tRNA(Phe), cytoplasmic + 19 tRNA(Pro), cytoplasmic + 35 tRNA(Ser), cytoplasmic + 21 tRNA(Thr), cytoplasmic + 27 tRNA(Asp), cytoplasmic + KLMA 70448 peptide + 27 s_1583 + 30 s_1591  (cytoplasm)

15633. r_KLMA_70455_peptide_translation
   551 ATP + 1102 H2O + 551 GTP + 20 Val-tRNA(Val) + 10 Ile-tRNA(Ile) + 30 Leu-tRNA(Leu) + 4 Trp-tRNA(Trp) + 7 Met-tRNA(Met) + Cys-tRNA(Cys) + 8 His-tRNA(His) + 7 Tyr-tRNA(Tyr) + 26 Ala-tRNA(Ala) + 9 Asn-tRNA(Asn) + 6 Gln-tRNA(Gln) + 28 Gly-tRNA(Gly) + 9 Lys-tRNA(Lys) + 30 Phe-tRNA(Phe) + 13 Pro-tRNA(Pro) + 21 Ser-tRNA(Ser) + 19 Thr-tRNA(Thr) + 8 Asp-tRNA(Asp) + 6 s_0428 + 13 s_0748 -> 1102 H+ + 551 ADP + 1102 phosphate + 551 GDP + 20 tRNA(Val), cytoplasmic + 10 tRNA(Ile), cytoplasmic + 30 tRNA(Leu), cytoplasmic + 4 tRNA(Trp), cytoplasmic + 7 tRNA(Met), cytoplasmic + tRNA(Cys), cytoplasmic + 8 tRNA(His), cytoplasmic + 7 tRNA(Tyr), cytoplasmic + 26 tRNA(Ala), cytoplasmic + 9 tRNA(Asn), cytoplasmic + 6 tRNA(Gln), cytoplasmic + 28 tRNA(Gly), cytoplasmic + 9 tRNA(Lys), cytoplasmic + 30 tRNA(Phe), cytoplasmic + 13 tRNA(Pro), cytoplasmic + 21 tRNA(Ser), cytoplasmic + 19 tRNA(Thr), cytoplasmic + 8 tRNA(Asp), cytoplasmic + KLMA 70455 peptide + 6 s_1583 + 13 s_1591  (cytoplasm)

15634. r_KLMA_70456_peptide_translation
   1465 ATP + 2930 H2O + 1465 GTP + 41 Val-tRNA(Val) + 56 Ile-tRNA(Ile) + 64 Leu-tRNA(Leu) + 23 Trp-tRNA(Trp) + 14 Met-tRNA(Met) + 13 Cys-tRNA(Cys) + 15 His-tRNA(His) + 38 Tyr-tRNA(Tyr) + 44 Ala-tRNA(Ala) + 37 Asn-tRNA(Asn) + 19 Gln-tRNA(Gln) + 37 Gly-tRNA(Gly) + 46 Lys-tRNA(Lys) + 46 Phe-tRNA(Phe) + 31 Pro-tRNA(Pro) + 55 Ser-tRNA(Ser) + 47 Thr-tRNA(Thr) + 39 Asp-tRNA(Asp) + 33 s_0428 + 34 s_0748 -> 2930 H+ + 1465 ADP + 2930 phosphate + 1465 GDP + 41 tRNA(Val), cytoplasmic + 56 tRNA(Ile), cytoplasmic + 64 tRNA(Leu), cytoplasmic + 23 tRNA(Trp), cytoplasmic + 14 tRNA(Met), cytoplasmic + 13 tRNA(Cys), cytoplasmic + 15 tRNA(His), cytoplasmic + 38 tRNA(Tyr), cytoplasmic + 44 tRNA(Ala), cytoplasmic + 37 tRNA(Asn), cytoplasmic + 19 tRNA(Gln), cytoplasmic + 37 tRNA(Gly), cytoplasmic + 46 tRNA(Lys), cytoplasmic + 46 tRNA(Phe), cytoplasmic + 31 tRNA(Pro), cytoplasmic + 55 tRNA(Ser), cytoplasmic + 47 tRNA(Thr), cytoplasmic + 39 tRNA(Asp), cytoplasmic + KLMA 70456 peptide + 33 s_1583 + 34 s_1591  (cytoplasm)

15635. r_KLMA_70459_peptide_translation
   959 ATP + 1918 H2O + 959 GTP + 35 Val-tRNA(Val) + 53 Ile-tRNA(Ile) + 52 Leu-tRNA(Leu) + 11 Trp-tRNA(Trp) + 8 Met-tRNA(Met) + 11 Cys-tRNA(Cys) + 7 His-tRNA(His) + 17 Tyr-tRNA(Tyr) + 44 Ala-tRNA(Ala) + 14 Asn-tRNA(Asn) + 11 Gln-tRNA(Gln) + 49 Gly-tRNA(Gly) + 24 Lys-tRNA(Lys) + 29 Phe-tRNA(Phe) + 11 Pro-tRNA(Pro) + 34 Ser-tRNA(Ser) + 25 Thr-tRNA(Thr) + 15 Asp-tRNA(Asp) + 16 s_0428 + 13 s_0748 -> 1918 H+ + 959 ADP + 1918 phosphate + 959 GDP + 35 tRNA(Val), cytoplasmic + 53 tRNA(Ile), cytoplasmic + 52 tRNA(Leu), cytoplasmic + 11 tRNA(Trp), cytoplasmic + 8 tRNA(Met), cytoplasmic + 11 tRNA(Cys), cytoplasmic + 7 tRNA(His), cytoplasmic + 17 tRNA(Tyr), cytoplasmic + 44 tRNA(Ala), cytoplasmic + 14 tRNA(Asn), cytoplasmic + 11 tRNA(Gln), cytoplasmic + 49 tRNA(Gly), cytoplasmic + 24 tRNA(Lys), cytoplasmic + 29 tRNA(Phe), cytoplasmic + 11 tRNA(Pro), cytoplasmic + 34 tRNA(Ser), cytoplasmic + 25 tRNA(Thr), cytoplasmic + 15 tRNA(Asp), cytoplasmic + KLMA 70459 peptide + 16 s_1583 + 13 s_1591  (cytoplasm)

15636. r_KLMA_70462_peptide_translation
   1041 ATP + 2082 H2O + 1041 GTP + 39 Val-tRNA(Val) + 33 Ile-tRNA(Ile) + 46 Leu-tRNA(Leu) + 15 Trp-tRNA(Trp) + 19 Met-tRNA(Met) + 13 Cys-tRNA(Cys) + 8 His-tRNA(His) + 24 Tyr-tRNA(Tyr) + 50 Ala-tRNA(Ala) + 25 Asn-tRNA(Asn) + 7 Gln-tRNA(Gln) + 49 Gly-tRNA(Gly) + 15 Lys-tRNA(Lys) + 37 Phe-tRNA(Phe) + 16 Pro-tRNA(Pro) + 45 Ser-tRNA(Ser) + 30 Thr-tRNA(Thr) + 13 Asp-tRNA(Asp) + 17 s_0428 + 19 s_0748 -> 2082 H+ + 1041 ADP + 2082 phosphate + 1041 GDP + 39 tRNA(Val), cytoplasmic + 33 tRNA(Ile), cytoplasmic + 46 tRNA(Leu), cytoplasmic + 15 tRNA(Trp), cytoplasmic + 19 tRNA(Met), cytoplasmic + 13 tRNA(Cys), cytoplasmic + 8 tRNA(His), cytoplasmic + 24 tRNA(Tyr), cytoplasmic + 50 tRNA(Ala), cytoplasmic + 25 tRNA(Asn), cytoplasmic + 7 tRNA(Gln), cytoplasmic + 49 tRNA(Gly), cytoplasmic + 15 tRNA(Lys), cytoplasmic + 37 tRNA(Phe), cytoplasmic + 16 tRNA(Pro), cytoplasmic + 45 tRNA(Ser), cytoplasmic + 30 tRNA(Thr), cytoplasmic + 13 tRNA(Asp), cytoplasmic + KLMA 70462 peptide + 17 s_1583 + 19 s_1591  (cytoplasm)

15637. r_KLMA_80005_peptide_translation
   913 ATP + 1826 H2O + 913 GTP + 44 Val-tRNA(Val) + 27 Ile-tRNA(Ile) + 36 Leu-tRNA(Leu) + 8 Trp-tRNA(Trp) + 16 Met-tRNA(Met) + 9 Cys-tRNA(Cys) + 7 His-tRNA(His) + 17 Tyr-tRNA(Tyr) + 43 Ala-tRNA(Ala) + 24 Asn-tRNA(Asn) + 11 Gln-tRNA(Gln) + 32 Gly-tRNA(Gly) + 23 Lys-tRNA(Lys) + 34 Phe-tRNA(Phe) + 19 Pro-tRNA(Pro) + 34 Ser-tRNA(Ser) + 20 Thr-tRNA(Thr) + 11 Asp-tRNA(Asp) + 20 s_0428 + 21 s_0748 -> 1826 H+ + 913 ADP + 1826 phosphate + 913 GDP + 44 tRNA(Val), cytoplasmic + 27 tRNA(Ile), cytoplasmic + 36 tRNA(Leu), cytoplasmic + 8 tRNA(Trp), cytoplasmic + 16 tRNA(Met), cytoplasmic + 9 tRNA(Cys), cytoplasmic + 7 tRNA(His), cytoplasmic + 17 tRNA(Tyr), cytoplasmic + 43 tRNA(Ala), cytoplasmic + 24 tRNA(Asn), cytoplasmic + 11 tRNA(Gln), cytoplasmic + 32 tRNA(Gly), cytoplasmic + 23 tRNA(Lys), cytoplasmic + 34 tRNA(Phe), cytoplasmic + 19 tRNA(Pro), cytoplasmic + 34 tRNA(Ser), cytoplasmic + 20 tRNA(Thr), cytoplasmic + 11 tRNA(Asp), cytoplasmic + KLMA 80005 peptide + 20 s_1583 + 21 s_1591  (cytoplasm)